A KEGG organism pathway
Organism: Latilactobacillus graminis (Prokaryotes > Bacteria > Bacilli > Latilactobacillus)
Derived from the reference map by orthology, which does not show that the pathway is active here.

Reaction sequence 1:
Step 1: Pantothenate => D-4'-Phosphopantothenate. ATP + Pantothenate <=> ADP + D-4'-Phosphopantothenate (R03018, EC 2.7.1.33). Catalysed by type I pantothenate kinase: LG542_08590.
Step 2: D-4'-Phosphopantothenate => (R)-4'-Phosphopantothenoyl-L-cysteine. CTP + D-4'-Phosphopantothenate + L-Cysteine <=> CMP + Diphosphate + (R)-4'-Phosphopantothenoyl-L-cysteine (R04231, EC 6.3.2.5). Catalysed by phosphopantothenoylcysteine decarboxylase / phosphopantothenate---cysteine ligase: coaBC (LG542_06215).
Step 3: (R)-4'-Phosphopantothenoyl-L-cysteine => Pantetheine 4'-phosphate. (R)-4'-Phosphopantothenoyl-L-cysteine <=> Pantetheine 4'-phosphate + CO2 (R03269, EC 4.1.1.36). Catalysed by phosphopantothenoylcysteine decarboxylase / phosphopantothenate---cysteine ligase: coaBC.
Step 4: Pantetheine 4'-phosphate => Dephospho-CoA. ATP + Pantetheine 4'-phosphate <=> Diphosphate + Dephospho-CoA (R03035, EC 2.7.7.3). Catalysed by pantetheine-phosphate adenylyltransferase: coaD (LG542_05510).
Step 5: Dephospho-CoA => CoA. ATP + Dephospho-CoA <=> ADP + CoA (R00130, EC 2.7.1.24). Catalysed by dephospho-CoA kinase: LG542_02915.

Reaction sequence 2:
Step 1: Tetrahydrofolate => 5,10-Methylenetetrahydrofolate. 5,10-Methylenetetrahydrofolate + Glycine + H2O <=> Tetrahydrofolate + L-Serine (R00945, EC 2.1.2.1). Catalysed by glycine hydroxymethyltransferase: LG542_04080.
Step 2: 5,10-Methylenetetrahydrofolate <=> 5,10-Methenyltetrahydrofolate. 5,10-Methylenetetrahydrofolate + NADP+ <=> 5,10-Methenyltetrahydrofolate + NADPH (R01220, EC 1.5.1.5). Catalysed by methylenetetrahydrofolate dehydrogenase (NADP+) / methenyltetrahydrofolate cyclohydrolase: folD (LG542_06270).
Step 3: 5,10-Methenyltetrahydrofolate <=> 10-Formyltetrahydrofolate. 5,10-Methenyltetrahydrofolate + H2O <=> 10-Formyltetrahydrofolate + H+ (R01655, EC 3.5.4.9). Catalysed by methylenetetrahydrofolate dehydrogenase (NADP+) / methenyltetrahydrofolate cyclohydrolase: folD.
Step 4: 10-Formyltetrahydrofolate => Tetrahydrofolate. Tetrahydrofolate + Formate + ATP <=> ADP + Orthophosphate + 10-Formyltetrahydrofolate (R00943, EC 6.3.4.3). Catalysed by formate--tetrahydrofolate ligase: LG542_04900.

Reaction sequence 3:
Step 1: L-Glutamine => Carbamoyl phosphate. 2 ATP + L-Glutamine + HCO3- + H2O <=> 2 ADP + Orthophosphate + L-Glutamate + Carbamoyl phosphate (R00575, EC 6.3.5.5). Catalysed by carbamoyl-phosphate synthase large subunit: carB (LG542_04940); carbamoyl-phosphate synthase small subunit: LG542_04935.
Step 2: Carbamoyl phosphate => N-Carbamoyl-L-aspartate. Carbamoyl phosphate + L-Aspartate <=> Orthophosphate + N-Carbamoyl-L-aspartate (R01397, EC 2.1.3.2). Catalysed by aspartate carbamoyltransferase catalytic subunit: LG542_04925.
Step 3: N-Carbamoyl-L-aspartate => (S)-Dihydroorotate. (S)-Dihydroorotate + H2O <=> N-Carbamoyl-L-aspartate (R01993, EC 3.5.2.3). Catalysed by dihydroorotase: LG542_04930.
Step 4: (S)-Dihydroorotate => Orotate. (S)-Dihydroorotate + Fumarate <=> Orotate + Succinate (R01867, EC 1.3.98.1). Catalysed by dihydroorotate dehydrogenase (fumarate): LG542_07010. Alternatively: (S)-Dihydroorotate + NAD+ <=> Orotate + H+ + NADH (R01869, EC 1.3.1.14). Catalysed by dihydroorotate dehydrogenase electron transfer subunit: LG542_04945; dihydroorotate dehydrogenase (NAD+) catalytic subunit: LG542_04950.
Step 5: Orotate + 5-Phospho-alpha-D-ribose 1-diphosphate => Orotidine 5'-phosphate. Orotidine 5'-phosphate + Diphosphate <=> Orotate + 5-Phospho-alpha-D-ribose 1-diphosphate (R01870, EC 2.4.2.10). Catalysed by orotate phosphoribosyltransferase: LG542_04960.
Step 6: Orotidine 5'-phosphate => UMP. Orotidine 5'-phosphate <=> UMP + CO2 (R00965, EC 4.1.1.23). Catalysed by orotidine-5'-phosphate decarboxylase: pyrF (LG542_04955).

Reaction sequence 4 (genes listed for only part of it):
Step 1: IMP => N6-(1,2-Dicarboxyethyl)-AMP. GTP + IMP + L-Aspartate <=> GDP + Orthophosphate + N6-(1,2-Dicarboxyethyl)-AMP (R01135, EC 6.3.4.4). Catalysed by adenylosuccinate synthase: LG542_00315.
Step 2: N6-(1,2-Dicarboxyethyl)-AMP => AMP. N6-(1,2-Dicarboxyethyl)-AMP <=> Fumarate + AMP (R01083, EC 4.3.2.2). Catalysed by adenylosuccinate lyase: purB (LG542_02265).
Step 3: AMP => ADP. ATP + AMP <=> 2 ADP (R00127, EC 2.7.4.3). Catalysed by adenylate kinase: LG542_01145.
Step 4: ADP => ATP. Reaction R00331. No gene is listed for this step.

Reaction sequence 5 (genes listed for only part of it):
Step 1: UMP <=> UDP. ATP + UMP <=> ADP + UDP (R00158, EC 2.7.4.22). Catalysed by uridylate kinase: LG542_03590.
Step 2: UDP <=> UTP. Reaction R00156. No gene is listed for this step.
Step 3: UTP => CTP. ATP + UTP + Ammonia <=> ADP + Orthophosphate + CTP (R00571, EC 6.3.4.2). Catalysed by CTP synthase: LG542_01855. Alternatively: ATP + UTP + L-Glutamine + H2O <=> ADP + Orthophosphate + CTP + L-Glutamate (R00573, EC 6.3.4.2). Catalysed by CTP synthase: LG542_01855.
Step 4: CTP <=> CDP. Reaction R00570. No gene is listed for this step.

Further reactions:
- L-Glutamate => L-Glutamyl-tRNA(Glu). tRNA(Glu) + L-Glutamate + ATP <=> L-Glutamyl-tRNA(Glu) + Diphosphate + AMP (R05578, EC 6.1.1.24). Catalysed by nondiscriminating glutamyl-tRNA synthetase: LG542_07690.
- Coproporphyrinogen III => Protoporphyrinogen IX. Coproporphyrinogen III + 2 S-Adenosyl-L-methionine <=> Protoporphyrinogen IX + 2 CO2 + 2 L-Methionine + 2 5'-Deoxyadenosine (R06895, EC 1.3.98.3). Catalysed by oxygen-independent coproporphyrinogen III oxidase: LG542_03735.
- Protoporphyrin => Heme. Protoporphyrin + Fe2+ <=> Heme + 2 H+ (R00310, EC 4.98.1.1). Catalysed by protoporphyrin/coproporphyrin ferrochelatase: LG542_06785.
- 3-Ketoglutaryl-[acp] methyl ester => 3-Hydroxyglutaryl-[acp] methyl ester. 3-Ketoglutaryl-[acp] methyl ester + NADPH + H+ <=> 3-Hydroxyglutaryl-[acp] methyl ester + NADP+ (R10116, EC 1.1.1.100). Catalysed by 3-oxoacyl-[acyl-carrier protein] reductase: LG542_06810, LG542_06975.
- 3-Ketopimeloyl-[acp] methyl ester => 3-Hydroxypimeloyl-[acp] methyl ester. 3-Ketopimeloyl-[acp] methyl ester + NADPH + H+ <=> 3-Hydroxypimeloyl-[acp] methyl ester + NADP+ (R10120, EC 1.1.1.100). Catalysed by 3-oxoacyl-[acyl-carrier protein] reductase: LG542_06810, LG542_06975.
- 5-Amino-6-(5'-phospho-D-ribitylamino)uracil => 5-Amino-6-(1-D-ribitylamino)uracil. 5-Amino-6-(5'-phospho-D-ribitylamino)uracil + H2O <=> 5-Amino-6-(1-D-ribitylamino)uracil + Orthophosphate (R07280, EC 3.1.3.104). Catalysed by 5-amino-6-(5-phospho-D-ribitylamino)uracil phosphatase: LG542_04705.
- Riboflavin => FMN. ATP + Riboflavin <=> ADP + FMN (R00549, EC 2.7.1.26). Catalysed by riboflavin kinase / FMN adenylyltransferase: ribF (LG542_03730).
- FMN => FAD. ATP + FMN <=> Diphosphate + FAD (R00161, EC 2.7.7.2). Catalysed by riboflavin kinase / FMN adenylyltransferase: ribF.
- Adenylyl-[sulfur-carrier protein] => Thiocarboxy-[sulfur-carrier protein]. [Enzyme]-S-sulfanylcysteine + Adenylyl-[sulfur-carrier protein] + Reduced acceptor <=> AMP + Thiocarboxy-[sulfur-carrier protein] + [Enzyme]-cysteine + Acceptor (R07461, EC 2.8.1.4). Catalysed by tRNA uracil 4-sulfurtransferase: thiI (LG542_04490).
- 4-Amino-2-methyl-5-(phosphooxymethyl)pyrimidine => 4-Amino-5-hydroxymethyl-2-methylpyrimidine diphosphate. ATP + 4-Amino-2-methyl-5-(phosphooxymethyl)pyrimidine <=> ADP + 4-Amino-5-hydroxymethyl-2-methylpyrimidine diphosphate (R04509, EC 2.7.4.7). Catalysed by hydroxymethylpyrimidine/phosphomethylpyrimidine kinase: thiD (LG542_05050).
- Cob(II)yrinate a,c diamide => Adenosyl cobyrinate a,c diamide. 2 ATP + 2 Cob(II)yrinate a,c diamide + [Reduced NADPH---hemoprotein reductase] <=> 2 Triphosphate + 2 Adenosyl cobyrinate a,c diamide + [Oxidized NADPH---hemoprotein reductase] (R12184, EC 2.5.1.17). Catalysed by cob(I)alamin adenosyltransferase: LG542_04410.
- Coproporphyrin III => Fe-coproporphyrin III. Fe-coproporphyrin III + 2 H+ <=> Coproporphyrin III + Fe2+ (R11329, EC 4.99.1.9). Catalysed by protoporphyrin/coproporphyrin ferrochelatase: LG542_06785.
- Nicotinate D-ribonucleotide => Deamino-NAD+. ATP + Nicotinate D-ribonucleotide <=> Diphosphate + Deamino-NAD+ (R03005, EC 2.7.7.18). Catalysed by nicotinate-nucleotide adenylyltransferase: LG542_02975.
- Deamino-NAD+ => NAD+. ATP + Deamino-NAD+ + Ammonia <=> AMP + Diphosphate + NAD+ (R00189, EC 6.3.1.5). Catalysed by NAD+ synthase: nadE (LG542_02195).
- D-Fructose 6-phosphate => D-Mannose 6-phosphate. D-Mannose 6-phosphate <=> D-Fructose 6-phosphate (R00772, EC 5.3.1.8). Catalysed by mannose-6-phosphate isomerase: manA (LG542_04035).
- Dihydropteroate => Dihydrofolate. ATP + Dihydropteroate + L-Glutamate <=> ADP + Orthophosphate + Dihydrofolate (R02237, EC 6.3.2.12, 6.3.2.17). Catalysed by dihydrofolate synthase / folylpolyglutamate synthase: LG542_04500.
- Dihydrofolate <=> Tetrahydrofolate. Tetrahydrofolate + NAD+ <=> Dihydrofolate + NADH + H+ (R00936, EC 1.5.1.3). Catalysed by dihydrofolate reductase: LG542_05185.
- Dihydrofolate <=> Tetrahydrofolate. Tetrahydrofolate + NADP+ <=> Dihydrofolate + NADPH + H+ (R00939, EC 1.5.1.3). Catalysed by dihydrofolate reductase: LG542_05185.
- D-Glucose 1-phosphate => UDP-glucose. UTP + D-Glucose 1-phosphate <=> Diphosphate + UDP-glucose (R00289, EC 2.7.7.9). Catalysed by UTP--glucose-1-phosphate uridylyltransferase: galU (LG542_02525).
- UDP-glucose => UDP-glucuronate. UDP-glucose + H2O + 2 NAD+ <=> UDP-glucuronate + 2 NADH + 2 H+ (R00286, EC 1.1.1.22). Catalysed by UDPglucose 6-dehydrogenase: LG542_03345.
- 2-Dehydropantoate => (R)-Pantoate. (R)-Pantoate + NADP+ <=> 2-Dehydropantoate + NADPH + H+ (R02472, EC 1.1.1.169). Catalysed by 2-dehydropantoate 2-reductase: LG542_00230.
- Thiamine => Thiamin diphosphate. ATP + Thiamine <=> AMP + Thiamin diphosphate (R00619, EC 2.7.6.2). Catalysed by thiamine pyrophosphokinase: LG542_06175.
- Dihydrolipoylprotein => Enzyme N6-(dihydrolipoyl)lysine. Dihydrolipoylprotein + Lipoyl-carrier protein E2 <=> Glycine cleavage system H + Enzyme N6-(dihydrolipoyl)lysine (R12432, EC 2.3.1.204). Catalysed by lipoyl-[GcvH]:protein N-lipoyltransferase: LG542_01835.
- Phylloquinone => Phylloquinol. Phylloquinone + NADH + H+ <=> Phylloquinol + NAD+ (R03816, EC 1.6.5.2). Catalysed by NAD(P)H dehydrogenase (quinone): LG542_05100.
- Menaquinone => Menaquinol. Menaquinone + H+ + NADH <=> Menaquinol + NAD+ (R02964, EC 1.6.5.2). Catalysed by NAD(P)H dehydrogenase (quinone): LG542_05100.
- NAD+ => NADP+. ATP + NAD+ <=> ADP + NADP+ (R00104, EC 2.7.1.23). Catalysed by NAD+ kinase: LG542_02760.
- Dihydrofolate <=> Folate. Dihydrofolate + NAD+ <=> Folate + NADH + H+ (R02235, EC 1.5.1.3). Catalysed by dihydrofolate reductase: LG542_05185.
- Folate => Tetrahydrofolate. Tetrahydrofolate + 2 NAD+ <=> Folate + 2 NADH + 2 H+ (R00937, EC 1.5.1.3). Catalysed by dihydrofolate reductase: LG542_05185.
- Tetrahydrofolate <=> THF-L-glutamate. ATP + Tetrahydrofolate + L-Glutamate <=> ADP + Orthophosphate + THF-L-glutamate (R00942, EC 6.3.2.17). Catalysed by dihydrofolate synthase / folylpolyglutamate synthase: LG542_04500.
- Folate => Tetrahydrofolate. Tetrahydrofolate + 2 NADP+ <=> Folate + 2 NADPH + 2 H+ (R00940, EC 1.5.1.3). Catalysed by dihydrofolate reductase: LG542_05185.
- Dihydrofolate <=> Folate. Dihydrofolate + NADP+ <=> Folate + NADPH + H+ (R02236, EC 1.5.1.3). Catalysed by dihydrofolate reductase: LG542_05185.
- 4-Amino-5-hydroxymethyl-2-methylpyrimidine => 4-Amino-2-methyl-5-(phosphooxymethyl)pyrimidine. ATP + 4-Amino-5-hydroxymethyl-2-methylpyrimidine <=> ADP + 4-Amino-2-methyl-5-(phosphooxymethyl)pyrimidine (R03471, EC 2.7.1.49). Catalysed by hydroxymethylpyrimidine/phosphomethylpyrimidine kinase: thiD.
- Enzyme N6-(dihydrolipoyl)lysine <=> Enzyme N6-(lipoyl)lysine. Enzyme N6-(dihydrolipoyl)lysine + NAD+ <=> Enzyme N6-(lipoyl)lysine + NADH + H+ (R07618, EC 1.8.1.4). Catalysed by dihydrolipoyl dehydrogenase: lpdA (LG542_05555).
- Pyridoxal <=> Pyridoxal phosphate. ATP + Pyridoxal <=> ADP + Pyridoxal phosphate (R00174, EC 2.7.1.35). Catalysed by pyridoxine kinase: thiD (LG542_03150).
- L-Methionine => S-Adenosyl-L-methionine. Orthophosphate + Diphosphate + S-Adenosyl-L-methionine <=> ATP + L-Methionine + H2O (R00177, EC 2.5.1.6). Catalysed by S-adenosylmethionine synthetase: LG542_06880.
- Nicotinate => Nicotinate D-ribonucleotide. Nicotinate D-ribonucleotide + Diphosphate + ADP + Orthophosphate <=> Nicotinate + 5-Phospho-alpha-D-ribose 1-diphosphate + ATP + H2O + H+ (R01724, EC 6.3.4.21). Catalysed by nicotinate phosphoribosyltransferase: LG542_02190.
- Cob(I)alamin => Cobamide coenzyme. ATP + Cob(I)alamin <=> Triphosphate + Cobamide coenzyme (R01492, EC 2.5.1.17). Catalysed by cob(I)alamin adenosyltransferase: LG542_04410.
- Pyridoxine <=> Pyridoxine phosphate. ATP + Pyridoxine <=> ADP + Pyridoxine phosphate (R01909, EC 2.7.1.35). Catalysed by pyridoxine kinase: thiD.
- L-Cysteine => [Enzyme]-S-sulfanylcysteine. [Enzyme]-cysteine + L-Cysteine <=> [Enzyme]-S-sulfanylcysteine + L-Alanine (R07460, EC 2.8.1.7). Catalysed by cysteine desulfurase: LG542_04485, LG542_05650.
- Octanoic acid => [Lipoyl-carrier protein E2]-N6-octanoyl-L-lysine. ATP + Octanoic acid + Lipoyl-carrier protein E2 <=> [Lipoyl-carrier protein E2]-N6-octanoyl-L-lysine + AMP + Diphosphate (R12429, EC 6.3.1.20). Catalysed by lipoate---protein ligase: LG542_04850.
- 7,8-Dihydrobiopterin => Tetrahydrobiopterin. Tetrahydrobiopterin + NADP+ <=> 7,8-Dihydrobiopterin + NADPH + H+ (R11765, EC 1.5.1.3). Catalysed by dihydrofolate reductase: LG542_05185.
- THF-polyglutamate <=> THF-polyglutamate. ATP + THF-polyglutamate(n) + L-Glutamate <=> ADP + Orthophosphate + THF-polyglutamate(n+1) (R04241, EC 6.3.2.17). Catalysed by dihydrofolate synthase / folylpolyglutamate synthase: LG542_04500.

Name of this pathway: Biosynthesis of cofactors - Latilactobacillus graminis
KEGG pathway lgm01240
Class: Pathway map

Modules complete in this genome:
- C1-unit interconversion, prokaryotes (M00140)
- Coenzyme A biosynthesis, pantothenate => CoA (M00120)
